Cardiolipin Biosynthesis CL(16:0/16:0/i-16:0/i-16:0) (SMP0301547)

Organism: Mus musculus
Category: Metabolite Pathway / Metabolic

Summary
Cardiolipin (CL) is an important component of the inner mitochondrial membrane where it constitutes about 20% of the total lipid composition. It is essential for the optimal function of numerous enzymes that are involved in mitochondrial energy metabolism (Wikipedia). Cardiolipin biosynthesis occurs mainly in the mitochondria, but there also exists an alternative synthesis route for CDP-diacylglycerol that takes place in the endoplasmic reticulum. This second route may supplement this pathway. All membrane-localized enzymes are coloured dark green in the image. First, dihydroxyacetone phosphate (or glycerone phosphate) from glycolysis is used by the cytosolic enzyme glycerol-3-phosphate dehydrogenase [NAD(+)] to synthesize sn-glycerol 3-phosphate. Second, the mitochondrial outer membrane enzyme glycerol-3-phosphate acyltransferase esterifies an acyl-group to the sn-1 position of sn-glycerol 3-phosphate to form 1-acyl-sn-glycerol 3-phosphate (lysophosphatidic acid or LPA). Third, the enzyme 1-acyl-sn-glycerol-3-phosphate acyltransferase converts LPA into phosphatidic acid (PA or 1,2-diacyl-sn-glycerol 3-phosphate) by esterifying an acyl-group to the sn-2 position of the glycerol backbone. PA is then transferred to the inner mitochondrial membrane to continue cardiolipin synthesis. Fourth, magnesium-dependent phosphatidate cytidylyltransferase catalyzes the conversion of PA into CDP-diacylglycerol. Fifth, CDP-diacylglycerol--glycerol-3-phosphate 3-phosphatidyltransferase synthesizes phosphatidylglycerophosphate (PGP). Sixth, phosphatidylglycerophosphatase and protein-tyrosine phosphatase dephosphorylates PGP to form phosphatidylglycerol (PG). Last, cardiolipin synthase catalyzes the synthesis of cardiolipin by transferring a phosphatidyl group from a second CDP-diacylglycerol to PG. It requires a divalent metal cation cofactor.

Reactions among these elements
1. Dihydroxyacetone phosphate + NADH => Glycerol 3-phosphate + NAD; catalysed by Glycerol-3-phosphate dehydrogenase [NAD(+)], cytoplasmic (Gpd1)

Proteins
Glycerol-3-phosphate dehydrogenase [NAD(+)], cytoplasmic (Gpd1, P13707); Glycerol-3-phosphate dehydrogenase [NAD(+)], cytoplasmic (Gpd1, Q5DTS5); 1-Acyl-sn-glycerol-3-phosphate acyltransferase epsilon (Agpat5, Q9D1E8); 1-acyl-sn-glycerol-3-phosphate acyltransferase epsilon (Agpat5, Q8CGN6); Phosphatidate cytidylyltransferase 2 (Cds2, Q99L43); Phosphatidate cytidylyltransferase 2 (Cds2, Q6NSU1); CDP-diacylglycerol--glycerol-3-phosphate 3-phosphatidyltransferase, mitochondrial (Pgs1, Q8BHF7); CDP-diacylglycerol--glycerol-3-phosphate 3-phosphatidyltransferase, mitochondrial (Pgs1, Q8R4R7); Phosphatidylglycerophosphatase and protein-tyrosine phosphatase 1 (Ptpmt1, Q66GT5); Phosphatidylglycerophosphatase and protein-tyrosine phosphatase 1 (Ptpmt1, Q9D622); Glycerol-3-phosphate acyltransferase; Cardiolipin synthase

Genes in the diagram
Gpam, Crls1

Metabolites
CDP-DG(14:0/14:0); CDP-DG(16:0/14:0); Coenzyme A; Cytidine monophosphate; Cytidine triphosphate; Dihydroxyacetone phosphate; Glycerol 3-phosphate; Hydrogen Ion; LysoPA(16:0/0:0); NAD; NADH; Oleoyl-CoA; PA(16:0/14:0); PG(16:0/16:0); PGP(16:0/14:0); Phosphate; Pyrophosphate; Tetradecanoyl-CoA ; Water

References
PMID 3027100, PMID 3755721, PMID 3015943, PMID 1721057, PMID 16682971, PMID 16141072